Propanoate metabolism in Pseudomonas aeruginosa 18A
Subsystem of AGORA2 Pseudomonas aeruginosa 18A, a genome-scale metabolic model of Pseudomonas aeruginosa 18A, version 2.01. It holds 15 reactions and 42 genes.
Reactions are grouped by the subsystem they have in other AGORA2 strains.

- 2-Hydroxybutyrate + NAD+ <-> 2-Oxobutanoate + H+ + NADH in the cytoplasm. 2-Hydroxybutyrate:NAD+ Oxidoreductase (EC 1.1.1.27), encoded by PA18A_RS34480 or PA18A_RS25225.
- Acetoacetate + ATP + CoA -> Acetoacetyl-CoA + AMP + Diphosphate in the cytoplasm. Acetoacetyl Coenzyme A:Acetate Coa-Transferase (EC 6.2.1.16), encoded by PA18A_RS15815 or WP_003162268.1 or PA18A_RS17505 or ((PA18A_RS32680 or WP_003091643.1 or PA18A_RS15585 or PA18A_RS33195 or PA18A_RS15815 or PA18A_RS32675 or PA18A_RS16570 or PA18A_RS26145 or WP_003162629.1 or WP_003162190.1 or WP_003103012.1 or PA18A_RS16575 or PA18A_RS21870 or PA18A_RS16135 or WP_003143442.1) and unknown gene).
- ATP + CoA + Propionate -> ADP + phosphate + Propanoyl-CoA in the cytoplasm. Acetate Coenzyme A Ligase (ADP-Forming) (EC 6.2.1.13), encoded by (PA18A_RS34280 or WP_003095161.1 or PA18A_RS30290 or WP_003110260.1) and PA18A_RS32105.
- H2O + Oxaloacetate + Propanoyl-CoA -> 2-methylcitrate(3-) + CoA + H+ in the cytoplasm. 2-Methylcitrate Synthase (EC 2.3.3.5), encoded by PA18A_RS31335.
- 2-methylcitrate(3-) -> (Z)-but-2-ene-1,2,3-tricarboxylate + H2O in the cytoplasm. 2-methylcitrate dehydratase (EC 4.2.1.79), encoded by PA18A_RS31320 or WP_003109750.1 or PA18A_RS31330.
- (Z)-but-2-ene-1,2,3-tricarboxylate + H2O -> (2S,3R)-3-hydroxybutane-1,2,3-tricarboxylate in the cytoplasm. 2-methylisocitrate dehydratase (EC 4.2.1.99), no gene assigned.
- (2S,3R)-3-hydroxybutane-1,2,3-tricarboxylate <-> Pyruvate + Succinate in the cytoplasm. methylisocitrate lyase (EC 4.1.3.30), encoded by WP_003103044.1 or PA18A_RS31340.
- Malonyl-CoA + Pyruvate <-> Acetyl-CoA + Oxaloacetate in the cytoplasm. Malonyl CoA pyruvate carboxytransferase, encoded by PA18A_RS13640 or WP_003084569.1.
- (S)-methylmalonyl-CoA(5-) + Pyruvate <-> Oxaloacetate + Propanoyl-CoA in the cytoplasm. S 2 Methyl 3 oxopropanoyl CoA pyruvate carboxyltransferase, encoded by WP_003084569.1 or PA18A_RS13640.
- phosphate + Propanoyl-CoA -> CoA + Propanoyl phosphate in the cytoplasm. Phosphate acetyltransferase (EC 2.3.1.8), encoded by PA18A_RS30555 or WP_003114221.1.
- ATP + CoA + Propionate -> AMP + Propanoyl-CoA + Diphosphate in the cytoplasm. Acetyl Coenzyme A Synthase (Propionate) (EC 6.2.1.17), encoded by PA18A_RS32105.
- H2O + (S)-methylmalonyl-CoA(5-) <-> Methylmalonate + CoA + H+ in the cytoplasm. (S)-Methylmalonyl-CoA hydrolase, encoded by PA18A_RS15035 or PA18A_RS21120 or PA18A_RS13125.
- CoA + 3-oxopropanoate + NADP+ -> Acetyl-CoA + CO2 + NADPH in the cytoplasm. 3-Oxopropanoate:NADP+ oxidoreductase (decarboxylating, CoA-acetylating) irreversible, encoded by PA18A_RS11110.
- CoA + 3-oxopropanoate + NADP+ <-> H+ + Malonyl-CoA + NADPH in the cytoplasm. 3-Oxopropanoate:NADP+ oxidoreductase (decarboxylating, CoA-acetylating), encoded by PA18A_RS16525 or WP_003111187.1 or WP_003163305.1 or PA18A_RS32170 or PA18A_RS11110.
- 2-methyl-3-oxopropanoate + CoA + NAD+ -> H+ + (R)-methylmalonyl-CoA(5-) + NADH in the cytoplasm. malonate-semialdehyde dehydrogenase (acetylating), encoded by PA18A_RS11110.